Phenylalanine metabolism in Francisella tularensis subsp. holarctica
Subsystem of 119857.297 (emmamglass/Bacterial_Pathogens_GENRE_Database), a genome-scale metabolic model of Francisella tularensis subsp. holarctica. It holds 9 reactions and 13 genes.
The model file names no subsystems; reactions are grouped by the subsystem or pathway that their identifiers have in BiGG, VMH, KEGG or MetaCyc, so a group may be only a fragment of its pathway.
Gene identifiers with a prefix, such as dex:HWD60_13890, appear to be sequence matches in KEGG and can belong to other species.

- (3S)-3-Hydroxyadipyl-CoA ⇌ 5-Carboxy-2-pentenoyl-CoA + H2O in the cytosol. 2,3-Dehydroadipyl-Coa Hydratase (EC 4.2.1.17), encoded by dex:HWD60_13890.
- Hippurate + H2O ⇌ Benzoate + Glycine in the cytosol. N-Benzoylglycine amidohydrolase (EC 3.5.1.32), encoded by nen:NCHU2750_35540 or bstl:BBJ41_03805.
- L-Glutamate + Phenylpyruvate ⇌ 2-Oxoglutarate + L-Phenylalanine in the cytosol. Phenylalanine Transaminase (EC 2.6.1.1, 2.6.1.5, 2.6.1.57), encoded by ftl:FTL_0387 or ftl:FTL_0789.
- O2 + L-Phenylalanine → H2O + CO2 + 2-Phenylacetamide in the cytosol. L-Phenylalanine:Oxygen Oxidoreductase (Decarboxylating) (EC 1.11.1.21, 1.11.1.7, 1.13.12.9), encoded by fth:FTH_1458.
- 2-Phenylacetamide + H2O + H+ ⇌ PACT + NH3 in the cytosol. 2-phenylacetamide amidohydrolase (EC 3.5.1.4), encoded by lagg:B0E33_10030 or vei:Veis_0353.
- Acetyl-CoA + Succinyl-CoA ⇌ 3-Oxoadipyl-CoA + CoA in the cytosol. Succinyl-CoA:acetyl-CoA C-acyltransferase (EC 2.3.1.-, 2.3.1.16, 2.3.1.174), encoded by ftu:FTT_1531.
- Caffeoyl-CoA + S-Adenosyl-L-methionine ⇌ Feruloyl-CoA + S-Adenosyl-homocysteine + H+ in the cytosol. Caffeoyl-CoA O-methyltransferase (EC 2.1.1.104), encoded by ftc:DA46_645 or fts:F92_04900.
- Phenylacetyl-CoA + NADPH + O2 + H+ → 2-(1,2-Epoxy-1,2-dihydrophenyl)acetyl-CoA + H2O + NADP in the cytosol. Phenylacetyl-Coa:Oxygen Oxidoreductase (1,2-Epoxidizing) (EC 1.14.13.149), encoded by bcoh:BC6307_11075.
- Benzoylformate + NAD + CoA ⇌ NADH + CO2 + Benzoyl-CoA in the cytosol. Phenylglyoxylate:Nad+ Oxidoreductase (Coa Benzoylating) (EC 1.2.1.58), encoded by tak:Tharo_1291.